Burkholderia.gladioli_1_model (LanCong07/maize): Citric Acid Cycle
Organism: Burkholderia gladioli
10 reactions and 7 genes.
The model file names no subsystems; reactions are grouped by the subsystem or pathway that their identifiers have in BiGG, VMH, KEGG or MetaCyc, so a group may be only a fragment of its pathway.

- Citrate <-> Isocitrate in the cytosol. Aconitate hydratase (EC 4.2.1.3), encoded by bin1_fa_55 or bin1_fa_6.
- Cis-Aconitate + H2O <-> Isocitrate in the cytosol. Aconitase (half-reaction B, Isocitrate hydro-lyase) (EC 4.2.1.3), encoded by bin1_fa_6.
- Isocitrate + NADP+ <-> 2-Oxoglutarate + CO2 + NADPH in the cytosol. Isocitrate dehydrogenase (NADP) (EC 1.1.1.42), encoded by bin1_fa_73.
- 2-Oxoglutarate + CoA + NAD+ -> CO2 + NADH + Succinyl-CoA in the cytosol. 2-Oxogluterate dehydrogenase (EC 1.2.1.52, 1.2.4.2, 1.8.1.4, 2.3.1.61), encoded by bin1_fa_60.
- ATP + CoA + Succinate <-> ADP + Phosphate + Succinyl-CoA in the cytosol. Succinyl-CoA synthetase (ADP-forming) (EC 6.2.1.5), encoded by bin1_fa_64.
- 2-Oxoglutarate + H+ -> CO2 + Succinic semialdehyde in the cytosol. 2 oxoglutarate decarboxylase (EC 4.1.1.71), no gene assigned.
- Citrate <-> Cis-Aconitate + H2O in the cytosol. Aconitase (half-reaction A, Citrate hydro-lyase) (EC 4.2.1.3), encoded by bin1_fa_6.
- CoA + S Succinyldihydrolipoamide -> Dihydrolipoamide + Succinyl-CoA in the cytosol. Oxoglutarate dehydrogenase (dihydrolipoamide S-succinyltransferase) (EC 2.3.1.61), no gene assigned.
- Fumarate + Menaquinol 8 -> Menaquinone 8 + Succinate in the cytosol. Fumarate reductase, no gene assigned.
- Fumarate + H2O <-> L-Malate in the cytosol. Fumarase (EC 4.2.1.2), encoded by bin1_fa_48 or bin1_fa_66.

Genes: bin1_fa_55, bin1_fa_6, bin1_fa_60, bin1_fa_48, bin1_fa_66, bin1_fa_73, bin1_fa_64